One subsystem of DL (cumbof/muODE), a genome-scale metabolic model of an organism or community that the file does not name: 9 reactions and 2 genes.

- H2O + NAD + L-Glutamate <-> H+ + NADH + 2-Oxoglutarate + NH3 in the cytosol. L-Glutamate:NAD+ oxidoreductase (deaminating) (EC 1.4.1.3), encoded by CP102280_1_1698.
- Propionate + Lactoyl-CoA <-> H+ + L-Lactate + Propionyl-CoA in the cytosol. lactoyl-CoA:propanoate CoA-transferase (EC 2.8.3.1), encoded by CP102280_1_1090.
- Acetyl-CoA + Propionate <-> Acetate + Propionyl-CoA in the cytosol. Acetyl-CoA:propanoate CoA-transferase (EC 2.8.3.1), encoded by CP102280_1_1090.
- Acetate + Butyryl-CoA <-> Acetyl-CoA + Butyrate in the cytosol. Butanoyl-CoA:acetate CoA-transferase (EC 2.8.3.1, 2.8.3.8), encoded by CP102280_1_1090.
- Acetate + Acetoacetyl-CoA <-> Acetyl-CoA + Acetoacetate in the cytosol. Acetoacetyl-CoA:acetate CoA-transferase (EC 2.8.3.1, 2.8.3.8), no gene assigned.
- Acetate + Lactoyl-CoA <-> H+ + L-Lactate + Acetyl-CoA in the cytosol. rxn03798 (EC 2.8.3.1), encoded by CP102280_1_1090.
- H+ + Acetyl-CoA + 3-Hydroxy-5-oxohexanoate <-> Acetate + 3-Hydroxy-5-oxohexanoyl-CoA in the cytosol. 3-hydroxy-5-oxohexanoyl-CoA:acetate CoA-transferase (EC 2.8.3.1, 2.8.3.8), encoded by CP102280_1_1090.
- Acetate + Acyl-CoA -> H+ + Acetyl-CoA + Alkanate in the cytosol. Acyl-CoA:acetate CoA-transferase (EC 2.8.3.1, 2.8.3.8), encoded by CP102280_1_1090.
- Acetyl-CoA + Hexanoate <-> Acetate + Hexanoyl-CoA in the cytosol. Acetyl-CoA:hexanoate-CoA transferase (EC 2.8.3.1, 2.8.3.8), encoded by CP102280_1_1090.

Subsystem: L-glutamate degradation XI (reductive Stickland reaction)